Pathway: 2-Oxocarboxylic acid metabolism - Solibacillus sp. R5-41
KEGG pathway sob01210
Organism: Solibacillus sp. R5-41 (Prokaryotes > Bacteria > Bacilli > Solibacillus)
Derived from the reference map by orthology, which does not show that the pathway is active here.
Class: Pathway map

2-Oxocarboxylic acids, also called 2-oxo acids and alpha-keto acids, are the most elementary set of metabolites that includes pyruvate (2-oxopropanoate), 2-oxobutanoate, oxaloacetate (2-oxosuccinate) and 2-oxoglutarate. This diagram illustrates the architecture of chain extension and modification reaction modules for 2-oxocarboxylic acids. The chain extension module RM001 is a tricarboxylic pathway where acetyl-CoA derived carbon is used to extend the chain length by one. The chain modification modules RM002 (including RM032) and RM033, together with a reductive amination step (RC00006 or RC00036), generate basic and branched-chain amino acids, respectively. The modification module RM030 is used in the biosynthesis of glucosinolates, a class of plant secondary metabolites, for conversion to oxime followed by addition of thio-glucose moiety. Furthermore, the chain extension from 2-oxoadipate to 2-oxosuberate is followed by coenzyme B biosynthesis in methonogenic archaea.

## Valine/isoleucine biosynthesis, pyruvate => valine / 2-oxobutanoate => isoleucine (module M00019, complete in this genome)
1. Pyruvate => (S)-2-Acetolactate. (S)-2-Acetolactate + CO2 <=> 2 Pyruvate (R00226, EC 2.2.1.6). Catalysed by acetolactate synthase I/II/III large subunit: ilvB (CSE16_10965); acetolactate synthase I/III small subunit: CSE16_10960.
2. (S)-2-Acetolactate <=> 3-Hydroxy-3-methyl-2-oxobutanoic acid (R05071, EC 1.1.1.86). Catalysed by ketol-acid reductoisomerase: CSE16_10955.
3. 3-Hydroxy-3-methyl-2-oxobutanoic acid => (R)-2,3-Dihydroxy-3-methylbutanoate. (R)-2,3-Dihydroxy-3-methylbutanoate + NADP+ <=> 3-Hydroxy-3-methyl-2-oxobutanoic acid + NADPH + H+ (R04440, EC 1.1.1.86). Catalysed by ketol-acid reductoisomerase: CSE16_10955.
Alternative to steps 2-3: (S)-2-Acetolactate => (R)-2,3-Dihydroxy-3-methylbutanoate. (R)-2,3-Dihydroxy-3-methylbutanoate + NADP+ <=> (S)-2-Acetolactate + NADPH + H+ (R04439, EC 1.1.1.86). Catalysed by ketol-acid reductoisomerase: CSE16_10955.
4. (R)-2,3-Dihydroxy-3-methylbutanoate => 3-Methyl-2-oxobutanoic acid. (R)-2,3-Dihydroxy-3-methylbutanoate <=> 3-Methyl-2-oxobutanoic acid + H2O (R04441, EC 4.2.1.9). Catalysed by dihydroxy-acid dehydratase: ilvD (CSE16_10970).
5. 3-Methyl-2-oxobutanoic acid <=> L-Valine. L-Valine + 2-Oxoglutarate <=> 3-Methyl-2-oxobutanoic acid + L-Glutamate (R01214, EC 2.6.1.42). Catalysed by branched-chain amino acid aminotransferase: CSE16_05430.
6. New starting compound: 2-Oxobutanoate => (S)-2-Aceto-2-hydroxybutanoate. Pyruvate + 2-Oxobutanoate <=> (S)-2-Aceto-2-hydroxybutanoate + CO2 (R08648, EC 2.2.1.6). Catalysed by acetolactate synthase I/II/III large subunit: ilvB; acetolactate synthase I/III small subunit: CSE16_10960.
7. (S)-2-Aceto-2-hydroxybutanoate <=> (R)-3-Hydroxy-3-methyl-2-oxopentanoate (R05069, EC 1.1.1.86). Catalysed by ketol-acid reductoisomerase: CSE16_10955.
8. (R)-3-Hydroxy-3-methyl-2-oxopentanoate => (R)-2,3-Dihydroxy-3-methylpentanoate. (R)-2,3-Dihydroxy-3-methylpentanoate + NADP+ <=> (R)-3-Hydroxy-3-methyl-2-oxopentanoate + NADPH + H+ (R05068, EC 1.1.1.86). Catalysed by ketol-acid reductoisomerase: CSE16_10955.
9. (R)-2,3-Dihydroxy-3-methylpentanoate => (S)-3-Methyl-2-oxopentanoic acid. (R)-2,3-Dihydroxy-3-methylpentanoate <=> (S)-3-Methyl-2-oxopentanoic acid + H2O (R05070, EC 4.2.1.9). Catalysed by dihydroxy-acid dehydratase: ilvD.
10. (S)-3-Methyl-2-oxopentanoic acid <=> L-Isoleucine. L-Isoleucine + 2-Oxoglutarate <=> (S)-3-Methyl-2-oxopentanoic acid + L-Glutamate (R02199, EC 2.6.1.42). Catalysed by branched-chain amino acid aminotransferase: CSE16_05430.

## Citrate cycle, first carbon oxidation, oxaloacetate => 2-oxoglutarate (module M00010, complete in this genome)
1. Oxaloacetate + Acetyl-CoA => Citrate. Citrate + CoA <=> Acetyl-CoA + H2O + Oxaloacetate (R00351, EC 2.3.3.1). Catalysed by citrate synthase: CSE16_15940.
2. Citrate => Isocitrate. Citrate <=> cis-Aconitate + H2O (R01325, EC 4.2.1.3). Catalysed by aconitate hydratase: acnA (CSE16_10540). Then: Isocitrate <=> cis-Aconitate + H2O (R01900, EC 4.2.1.3). Catalysed by aconitate hydratase: acnA. Alternatively: Citrate <=> Isocitrate (R01324, EC 4.2.1.3). Catalysed by aconitate hydratase: acnA.
3. Isocitrate => 2-Oxoglutarate. Isocitrate + NADP+ <=> Oxalosuccinate + NADPH + H+ (R01899, EC 1.1.1.42). Catalysed by isocitrate dehydrogenase: CSE16_15935. Then: Oxalosuccinate <=> 2-Oxoglutarate + CO2 (R00268, EC 1.1.1.42). Catalysed by isocitrate dehydrogenase: CSE16_15935. Alternatively: Isocitrate + NADP+ <=> 2-Oxoglutarate + CO2 + NADPH + H+ (R00267, EC 1.1.1.42). Catalysed by isocitrate dehydrogenase: CSE16_15935.

## Ornithine biosynthesis, glutamate => ornithine (module M00028, complete in this genome)
1. L-Glutamate => N-Acetyl-L-glutamate. Acetyl-CoA + L-Glutamate <=> CoA + N-Acetyl-L-glutamate (R00259, EC 2.3.1.1). Catalysed by glutamate N-acetyltransferase / amino-acid N-acetyltransferase: argJ (CSE16_16115).
2. N-Acetyl-L-glutamate => N-Acetyl-L-glutamate 5-phosphate. ATP + N-Acetyl-L-glutamate <=> ADP + N-Acetyl-L-glutamate 5-phosphate (R02649, EC 2.7.2.8). Catalysed by acetylglutamate kinase: argB (CSE16_16110).
3. N-Acetyl-L-glutamate 5-phosphate => N-Acetyl-L-glutamate 5-semialdehyde. N-Acetyl-L-glutamate 5-semialdehyde + Orthophosphate + NADP+ <=> N-Acetyl-L-glutamate 5-phosphate + NADPH + H+ (R03443, EC 1.2.1.38). Catalysed by N-acetyl-gamma-glutamyl-phosphate reductase: CSE16_16120.
4. N-Acetyl-L-glutamate 5-semialdehyde => N-Acetylornithine. N-Acetylornithine + 2-Oxoglutarate <=> N-Acetyl-L-glutamate 5-semialdehyde + L-Glutamate (R02283, EC 2.6.1.11). Catalysed by acetylornithine/N-succinyldiaminopimelate aminotransferase: CSE16_16105.
5. N-Acetylornithine => L-Ornithine. N-Acetylornithine + L-Glutamate <=> L-Ornithine + N-Acetyl-L-glutamate (R02282, EC 2.3.1.35). Catalysed by glutamate N-acetyltransferase / amino-acid N-acetyltransferase: argJ.

## Leucine biosynthesis, 2-oxoisovalerate => 2-oxoisocaproate (module M00432, complete in this genome)
1. 3-Methyl-2-oxobutanoic acid + Acetyl-CoA => alpha-Isopropylmalate. alpha-Isopropylmalate + CoA <=> Acetyl-CoA + 3-Methyl-2-oxobutanoic acid + H2O (R01213, EC 2.3.3.13). Catalysed by 2-isopropylmalate synthase: CSE16_10950, CSE16_11495.
2. alpha-Isopropylmalate => (2R,3S)-3-Isopropylmalate. alpha-Isopropylmalate <=> 2-Isopropylmaleate + H2O (R03968, EC 4.2.1.33). Catalysed by 3-isopropylmalate/(R)-2-methylmalate dehydratase large subunit: leuC (CSE16_10940); 3-isopropylmalate/(R)-2-methylmalate dehydratase small subunit: leuD (CSE16_10935). Then: (2R,3S)-3-Isopropylmalate <=> 2-Isopropylmaleate + H2O (R04001, EC 4.2.1.33). Catalysed by 3-isopropylmalate/(R)-2-methylmalate dehydratase large subunit: leuC; 3-isopropylmalate/(R)-2-methylmalate dehydratase small subunit: leuD.
3. (2R,3S)-3-Isopropylmalate => 4-Methyl-2-oxopentanoate. (2R,3S)-3-Isopropylmalate + NAD+ <=> (2S)-2-Isopropyl-3-oxosuccinate + NADH + H+ (R04426, EC 1.1.1.85). Catalysed by 3-isopropylmalate dehydrogenase: leuB (CSE16_10945). Then: 4-Methyl-2-oxopentanoate + CO2 <=> (2S)-2-Isopropyl-3-oxosuccinate (R01652). Non-enzymatic.

## Ectoine biosynthesis, aspartate => ectoine (module M00033, partly present)
1. L-Aspartate => 4-Phospho-L-aspartate. ATP + L-Aspartate <=> ADP + 4-Phospho-L-aspartate (R00480, EC 2.7.2.4). Catalysed by aspartate kinase: CSE16_06685.
2. 4-Phospho-L-aspartate => L-Aspartate 4-semialdehyde. L-Aspartate 4-semialdehyde + Orthophosphate + NADP+ <=> 4-Phospho-L-aspartate + NADPH + H+ (R02291, EC 1.2.1.11). Catalysed by aspartate-semialdehyde dehydrogenase: CSE16_04725.
3. L-Aspartate 4-semialdehyde => L-2,4-Diaminobutanoate. L-Glutamate + L-Aspartate 4-semialdehyde <=> 2-Oxoglutarate + L-2,4-Diaminobutanoate (R06977, EC 2.6.1.76). Catalysed by diaminobutyrate-2-oxoglutarate transaminase: ectB (CSE16_04910).
4. L-2,4-Diaminobutanoate => N(gamma)-Acetyldiaminobutyrate. Reaction R06978. No gene is listed for this step.
5. N(gamma)-Acetyldiaminobutyrate => Ectoine. Reaction R06979. No gene is listed for this step.

## Isoleucine biosynthesis, pyruvate => 2-oxobutanoate (module M00535, partly present)
1. Pyruvate => (R)-2-Methylmalate. Reaction R07399. No gene is listed for this step.
2. (R)-2-Methylmalate => 2-Methylmaleate. (R)-2-Methylmalate <=> 2-Methylmaleate + H2O (R03896, EC 4.2.1.35). Catalysed by 3-isopropylmalate/(R)-2-methylmalate dehydratase large subunit: leuC; 3-isopropylmalate/(R)-2-methylmalate dehydratase small subunit: leuD.
3. 2-Methylmaleate => D-erythro-3-Methylmalate. 2-Methylmaleate + H2O <=> D-erythro-3-Methylmalate (R03898, EC 4.2.1.35). Catalysed by 3-isopropylmalate/(R)-2-methylmalate dehydratase large subunit: leuC; 3-isopropylmalate/(R)-2-methylmalate dehydratase small subunit: leuD.
4. D-erythro-3-Methylmalate => 2-Oxobutanoate. 2-Oxobutanoate + CO2 + NADH + H+ <=> D-erythro-3-Methylmalate + NAD+ (R00994, EC 1.1.1.85). Catalysed by 3-isopropylmalate dehydrogenase: leuB.

## Further reactions
Links 2-Oxoglutarate + L-Phenylalanine and L-Glutamate + Phenylpyruvate. L-Phenylalanine + 2-Oxoglutarate <=> Phenylpyruvate + L-Glutamate (R00694, EC 2.6.1.1). Catalysed by aspartate aminotransferase: CSE16_06180.
Links 2-Oxoglutarate + L-Tyrosine and L-Glutamate + 3-(4-Hydroxyphenyl)pyruvate. L-Tyrosine + 2-Oxoglutarate <=> 3-(4-Hydroxyphenyl)pyruvate + L-Glutamate (R00734, EC 2.6.1.1). Catalysed by aspartate aminotransferase: CSE16_06180.
2-Oxoglutarate => Succinyl-CoA. 2 Reduced ferredoxin + Succinyl-CoA + CO2 + 2 H+ <=> 2 Oxidized ferredoxin + 2-Oxoglutarate + CoA (R01197, EC 1.2.7.11, 1.2.7.3). Catalysed by 2-oxoglutarate/2-oxoacid ferredoxin oxidoreductase subunit alpha: CSE16_04965; 2-oxoglutarate/2-oxoacid ferredoxin oxidoreductase subunit beta: CSE16_04970.
2-Oxoglutarate => Succinyl-CoA. 2-Oxoglutarate + CoA + NAD+ <=> Succinyl-CoA + CO2 + NADH + H+ (R08549, EC 1.2.1.105). Catalysed by 2-oxoglutarate dehydrogenase E1 component: CSE16_09270; dihydrolipoyl dehydrogenase: lpdA (CSE16_03670), lpdA (CSE16_06145), lpdA (CSE16_13175); 2-oxoglutarate dehydrogenase E2 component (dihydrolipoamide succinyltransferase): CSE16_09275.
2-Oxoadipate => Glutaryl-CoA. 2-Oxoadipate + CoA + NAD+ <=> Glutaryl-CoA + CO2 + NADH + H+ (R01933, EC 1.2.1.-). Catalysed by dihydrolipoyl dehydrogenase: lpdA; 2-oxoglutarate dehydrogenase E2 component (dihydrolipoamide succinyltransferase): CSE16_09275.
2-Oxoadipate <=> L-2-Aminoadipate. L-2-Aminoadipate + 2-Oxoglutarate <=> 2-Oxoadipate + L-Glutamate (R01939, EC 2.6.1.39). Catalysed by 2-aminoadipate transaminase: CSE16_01950.
Pyruvate => Acetyl-CoA. Pyruvate + CoA + NAD+ <=> Acetyl-CoA + CO2 + NADH + H+ (R00209, EC 1.2.1.104). Catalysed by pyruvate dehydrogenase E1 component subunit alpha: pdhA (CSE16_03655); pyruvate dehydrogenase E1 component subunit beta: CSE16_03660; dihydrolipoyl dehydrogenase: lpdA; pyruvate dehydrogenase E2 component (dihydrolipoyllysine-residue acetyltransferase): CSE16_03665.
Pyruvate => Acetyl-CoA. 2 Reduced ferredoxin + Acetyl-CoA + CO2 + 2 H+ <=> 2 Oxidized ferredoxin + Pyruvate + CoA (R01196, EC 1.2.7.11). Catalysed by 2-oxoglutarate/2-oxoacid ferredoxin oxidoreductase subunit alpha: CSE16_04965; 2-oxoglutarate/2-oxoacid ferredoxin oxidoreductase subunit beta: CSE16_04970.
3-Methyl-2-oxobutanoic acid => 2-Methylpropanoyl-CoA. 3-Methyl-2-oxobutanoic acid + CoA + NAD+ <=> 2-Methylpropanoyl-CoA + CO2 + NADH + H+ (R01210, EC 1.2.1.25). Catalysed by 2-oxoisovalerate dehydrogenase E1 component subunit alpha: CSE16_13170; 2-oxoisovalerate dehydrogenase E1 component subunit beta: CSE16_13165; dihydrolipoyl dehydrogenase: lpdA; 2-oxoisovalerate dehydrogenase E2 component (dihydrolipoyl transacylase): CSE16_13160.
2-Oxobutanoate <=> (S)-2-Aminobutanoate. (S)-2-Aminobutanoate + 2-Oxoglutarate <=> 2-Oxobutanoate + L-Glutamate (R10991, EC 2.6.1.42). Catalysed by branched-chain amino acid aminotransferase: CSE16_05430.
(S)-3-Methyl-2-oxopentanoic acid => (S)-2-Methylbutanoyl-CoA. (S)-3-Methyl-2-oxopentanoic acid + CoA + NAD+ <=> (S)-2-Methylbutanoyl-CoA + CO2 + NADH + H+ (R03171, EC 1.2.1.25). Catalysed by 2-oxoisovalerate dehydrogenase E1 component subunit alpha: CSE16_13170; 2-oxoisovalerate dehydrogenase E1 component subunit beta: CSE16_13165; dihydrolipoyl dehydrogenase: lpdA; 2-oxoisovalerate dehydrogenase E2 component (dihydrolipoyl transacylase): CSE16_13160.
Oxaloacetate <=> L-Aspartate. L-Aspartate + 2-Oxoglutarate <=> Oxaloacetate + L-Glutamate (R00355, EC 2.6.1.1). Catalysed by aspartate aminotransferase: CSE16_06180.
alpha-Isopropylmalate => (2R,3S)-3-Isopropylmalate. (2R,3S)-3-Isopropylmalate <=> alpha-Isopropylmalate (R10170, EC 4.2.1.33). Catalysed by 3-isopropylmalate/(R)-2-methylmalate dehydratase large subunit: leuC; 3-isopropylmalate/(R)-2-methylmalate dehydratase small subunit: leuD.
(2R,3S)-3-Isopropylmalate => 4-Methyl-2-oxopentanoate. (2R,3S)-3-Isopropylmalate + NAD+ <=> 4-Methyl-2-oxopentanoate + CO2 + NADH + H+ (R10052, EC 1.1.1.85). Catalysed by 3-isopropylmalate dehydrogenase: leuB.
4-Methyl-2-oxopentanoate <=> L-Leucine. L-Leucine + 2-Oxoglutarate <=> 4-Methyl-2-oxopentanoate + L-Glutamate (R01090, EC 2.6.1.42). Catalysed by branched-chain amino acid aminotransferase: CSE16_05430.
4-Methyl-2-oxopentanoate => 3-Methylbutanoyl-CoA. 4-Methyl-2-oxopentanoate + CoA + NAD+ <=> 3-Methylbutanoyl-CoA + CO2 + NADH + H+ (R01651, EC 1.2.1.25). Catalysed by 2-oxoisovalerate dehydrogenase E1 component subunit alpha: CSE16_13170; 2-oxoisovalerate dehydrogenase E1 component subunit beta: CSE16_13165; dihydrolipoyl dehydrogenase: lpdA; 2-oxoisovalerate dehydrogenase E2 component (dihydrolipoyl transacylase): CSE16_13160.
L-Alanine <=> Pyruvate. L-Alanine + Glyoxylate <=> Pyruvate + Glycine (R00369, EC 2.6.1.-). Catalysed by 2-aminoadipate transaminase: CSE16_01950.
2-(2'-Methylthio)ethylmalic acid <=> 3-(2'-Methylthio)ethylmalic acid (R08620, EC 4.2.1.170). Catalysed by 3-isopropylmalate/(R)-2-methylmalate dehydratase large subunit: leuC.
Links 2-Oxo-5-methylthiopentanoic acid and Homomethionine. 2-Oxo-5-methylthiopentanoic acid + L-Amino acid <=> Homomethionine + 2-Oxo acid (R08622, EC 2.6.1.-). Catalysed by branched-chain amino acid aminotransferase: CSE16_05430.
2-(3'-Methylthio)propylmalic acid <=> 3-(3'-Methylthio)propylmalic acid (R08624, EC 4.2.1.170). Catalysed by 3-isopropylmalate/(R)-2-methylmalate dehydratase large subunit: leuC.
Links 2-Oxo-6-methylthiohexanoic acid and Dihomomethionine. 2-Oxo-6-methylthiohexanoic acid + L-Amino acid <=> Dihomomethionine + 2-Oxo acid (R08626, EC 2.6.1.-). Catalysed by branched-chain amino acid aminotransferase: CSE16_05430.
2-(4'-Methylthio)butylmalic acid <=> 3-(4'-Methylthio)butylmalic acid (R08628, EC 4.2.1.170). Catalysed by 3-isopropylmalate/(R)-2-methylmalate dehydratase large subunit: leuC.
2-(5'-Methylthio)pentylmalic acid <=> 3-(5'-Methylthio)pentylmalic acid (R08634, EC 4.2.1.170). Catalysed by 3-isopropylmalate/(R)-2-methylmalate dehydratase large subunit: leuC.
2-(6'-Methylthio)hexylmalic acid <=> 3-(6'-Methylthio)hexylmalic acid (R08641, EC 4.2.1.170). Catalysed by 3-isopropylmalate/(R)-2-methylmalate dehydratase large subunit: leuC.
2-(7'-Methylthio)heptylmalic acid <=> 3-(7'-Methylthio)heptylmalic acid (R08645, EC 4.2.1.170). Catalysed by 3-isopropylmalate/(R)-2-methylmalate dehydratase large subunit: leuC.

## Modules complete in this genome
Valine/isoleucine biosynthesis, pyruvate => valine / 2-oxobutanoate => isoleucine (M00019)
Ornithine biosynthesis, glutamate => ornithine (M00028)
Citrate cycle, first carbon oxidation, oxaloacetate => 2-oxoglutarate (M00010)
Citrate cycle, second carbon oxidation, 2-oxoglutarate => oxaloacetate (M00011)
Leucine biosynthesis, 2-oxoisovalerate => 2-oxoisocaproate (M00432)
Pyruvate oxidation, pyruvate => acetyl-CoA (M00307)

## Related pathways
Citrate cycle (TCA cycle); Arginine biosynthesis; Alanine, aspartate and glutamate metabolism; Glycine, serine and threonine metabolism; Cysteine and methionine metabolism; Valine, leucine and isoleucine biosynthesis; Lysine biosynthesis; Lysine degradation; Pyruvate metabolism; Propanoate metabolism; Methane metabolism
